ecMouseGEM_batch (ecModels, model): Reactions with no subsystem (part 2 of 7)
Organism: an organism that the file does not name
3021 reactions and 3011 genes.

reaction | equation | compartment | EC | gene rule | PMID
draw_prot_P15919 | 119.184 prot_pool → prot_P15919 | cytosol | - | Rag1 | -
draw_prot_P15947 | 28.7745 prot_pool → prot_P15947 | cytosol | - | Klk1 | -
draw_prot_P16015 | 29.366 prot_pool → prot_P16015 | cytosol | - | Car3 | -
draw_prot_P16054 | 83.5598 prot_pool → prot_P16054 | cytosol | - | Prkce | -
draw_prot_P16056 | 153.547 prot_pool → prot_P16056 | cytosol | - | Met | -
draw_prot_P16092 | 91.9803 prot_pool → prot_P16092 | cytosol | - | Fgfr1 | -
draw_prot_P16125 | 36.572 prot_pool → prot_P16125 | cytosol | - | Ldhb | -
draw_prot_P16277 | 56.6737 prot_pool → prot_P16277 | cytosol | - | Blk | -
draw_prot_P16301 | 49.7464 prot_pool → prot_P16301 | cytosol | - | Lcat | -
draw_prot_P16330 | 47.1228 prot_pool → prot_P16330 | cytosol | - | Cnp | -
draw_prot_P16331 | 51.8993 prot_pool → prot_P16331 | cytosol | - | Pah | -
draw_prot_P16332 | 82.8434 prot_pool → prot_P16332 | cytosol | - | Mmut | -
draw_prot_P16460 | 46.5839 prot_pool → prot_P16460 | cytosol | - | Ass1 | -
draw_prot_P16675 | 53.8436 prot_pool → prot_P16675 | cytosol | - | Ctsa | -
draw_prot_P16879 | 93.7779 prot_pool → prot_P16879 | cytosol | - | Fes | -
draw_prot_P17183 | 47.2962 prot_pool → prot_P17183 | cytosol | - | Eno2 | -
draw_prot_P17439 | 57.6214 prot_pool → prot_P17439 | cytosol | - | Gba | -
draw_prot_P17532 | 51.3428 prot_pool → prot_P17532 | cytosol | - | Tph1 | -
draw_prot_P17665 | 7.3325 prot_pool → prot_P17665 | cytosol | - | Cox7c | -
draw_prot_P17710 | 108.302 prot_pool → prot_P17710 | cytosol | - | Hk1 | -
draw_prot_P17742 | 17.9711 prot_pool → prot_P17742 | cytosol | - | Ppia | -
draw_prot_P17751 | 26.7123 prot_pool → prot_P17751 | cytosol | - | Tpi1 | -
draw_prot_P17892 | 54.0159 prot_pool → prot_P17892 | cytosol | - | Pnliprp2 | -
draw_prot_P18052 | 93.6965 prot_pool → prot_P18052 | cytosol | - | Ptpra | -
draw_prot_P18155 | 37.8626 prot_pool → prot_P18155 | cytosol | - | Mthfd2 | -
draw_prot_P18242 | 44.9533 prot_pool → prot_P18242 | cytosol | - | Ctsd | -
draw_prot_P18293 | 119.108 prot_pool → prot_P18293 | cytosol | - | Npr1 | -
draw_prot_P18653 | 81.5939 prot_pool → prot_P18653 | cytosol | - | Rps6ka1 | -
draw_prot_P18654 | 83.6931 prot_pool → prot_P18654 | cytosol | - | Rps6ka3 | -
draw_prot_P18761 | 36.4944 prot_pool → prot_P18761 | cytosol | - | Car6 | -
draw_prot_P18826 | 138.824 prot_pool → prot_P18826 | cytosol | - | Phka1 | -
draw_prot_P18828 | 32.9042 prot_pool → prot_P18828 | cytosol | - | Sdc1 | -
draw_prot_P18894 | 38.661 prot_pool → prot_P18894 | cytosol | - | Dao | -
draw_prot_P19096 | 272.426 prot_pool → prot_P19096 | cytosol | - | Fasn | -
draw_prot_P19157 | 23.609 prot_pool → prot_P19157 | cytosol | - | Gstp1 | -
draw_prot_P19221 | 70.2679 prot_pool → prot_P19221 | cytosol | - | F2 | -
draw_prot_P19536 | 13.8128 prot_pool → prot_P19536 | cytosol | - | Cox5b | -
draw_prot_P19783 | 19.5303 prot_pool → prot_P19783 | cytosol | - | Cox4i1 | -
draw_prot_P20060 | 61.115 prot_pool → prot_P20060 | cytosol | - | Hexb | -
draw_prot_P20108 | 28.1267 prot_pool → prot_P20108 | cytosol | - | Prdx3 | -
draw_prot_P20444 | 76.8511 prot_pool → prot_P20444 | cytosol | - | Prkca | -
draw_prot_P20918 | 90.807 prot_pool → prot_P20918 | cytosol | - | Plg | -
draw_prot_P21271 | 210.568 prot_pool → prot_P21271 | cytosol | - | Myo5b | -
draw_prot_P21440 | 140.376 prot_pool → prot_P21440 | cytosol | - | Abcb4 | -
draw_prot_P21447 | 140.645 prot_pool → prot_P21447 | cytosol | - | Abcb1a | -
draw_prot_P21550 | 47.0244 prot_pool → prot_P21550 | cytosol | - | Eno3 | -
draw_prot_P21614 | 53.5998 prot_pool → prot_P21614 | cytosol | - | Gc | -
draw_prot_P21765 | 25.3923 prot_pool → prot_P21765 | cytosol | - | Gpx5 | -
draw_prot_P21803 | 91.9831 prot_pool → prot_P21803 | cytosol | - | Fgfr2 | -
draw_prot_P21836 | 68.168 prot_pool → prot_P21836 | cytosol | - | Ache | -
draw_prot_P21844 | 27.5859 prot_pool → prot_P21844 | cytosol | - | Cma1 | -
draw_prot_P21845 | 30.9272 prot_pool → prot_P21845 | cytosol | - | Tpsb2 | -
draw_prot_P21981 | 77.0603 prot_pool → prot_P21981 | cytosol | - | Tgm2 | -
draw_prot_P22315 | 47.13 prot_pool → prot_P22315 | cytosol | - | Fech | -
draw_prot_P22437 | 69.0417 prot_pool → prot_P22437 | cytosol | - | Ptgs1 | -
draw_prot_P22518 | 57.0929 prot_pool → prot_P22518 | cytosol | - | Clk1 | -
draw_prot_P22682 | 100.563 prot_pool → prot_P22682 | cytosol | - | Cbl | -
draw_prot_P22892 | 91.3498 prot_pool → prot_P22892 | cytosol | - | Ap1g1 | -
draw_prot_P22907 | 39.3441 prot_pool → prot_P22907 | cytosol | - | Hmbs | -
draw_prot_P23204 | 52.3469 prot_pool → prot_P23204 | cytosol | - | Ppara | -
draw_prot_P23298 | 77.9177 prot_pool → prot_P23298 | cytosol | - | Prkch | -
draw_prot_P23336 | 46.4746 prot_pool → prot_P23336 | cytosol | - | Ggta1 | -
draw_prot_P23440 | 98.5339 prot_pool → prot_P23440 | cytosol | - | Pde6b | -
draw_prot_P23492 | 32.2767 prot_pool → prot_P23492 | cytosol | - | Pnp | -
draw_prot_P23506 | 24.6342 prot_pool → prot_P23506 | cytosol | - | Pcmt1 | -
draw_prot_P23589 | 34.0722 prot_pool → prot_P23589 | cytosol | - | Car5a | -
draw_prot_P23738 | 74.0446 prot_pool → prot_P23738 | cytosol | - | Hdc | -
draw_prot_P23780 | 73.1202 prot_pool → prot_P23780 | cytosol | - | Glb1 | -
draw_prot_P23804 | 54.5576 prot_pool → prot_P23804 | cytosol | - | Mdm2 | -
draw_prot_P24270 | 59.7947 prot_pool → prot_P24270 | cytosol | - | Cat | -
draw_prot_P24288 | 42.7909 prot_pool → prot_P24288 | cytosol | - | Bcat1 | -
draw_prot_P24369 | 23.7131 prot_pool → prot_P24369 | cytosol | - | Ppib | -
draw_prot_P24527 | 69.0502 prot_pool → prot_P24527 | cytosol | - | Lta4h | -
draw_prot_P24529 | 55.9926 prot_pool → prot_P24529 | cytosol | - | Th | -
draw_prot_P24547 | 55.8146 prot_pool → prot_P24547 | cytosol | - | Impdh2 | -
draw_prot_P24549 | 54.4672 prot_pool → prot_P24549 | cytosol | - | Aldh1a1 | -
draw_prot_P24604 | 73.4253 prot_pool → prot_P24604 | cytosol | - | Tec | -
draw_prot_P24638 | 48.5083 prot_pool → prot_P24638 | cytosol | - | Acp2 | -
draw_prot_P24788 | 91.5125 prot_pool → prot_P24788 | cytosol | - | Cdk11b | -
draw_prot_P24815 | 42.062 prot_pool → prot_P24815 | cytosol | - | Hsd3b1 | -
draw_prot_P25446 | 37.4365 prot_pool → prot_P25446 | cytosol | - | Fas | -
draw_prot_P25688 | 35.0387 prot_pool → prot_P25688 | cytosol | - | Uox | -
draw_prot_P25911 | 58.8117 prot_pool → prot_P25911 | cytosol | - | Lyn | -
draw_prot_P26187 | 22.4345 prot_pool → prot_P26187 | cytosol | - | Mgmt | -
draw_prot_P26443 | 61.3362 prot_pool → prot_P26443 | cytosol | - | Glud1 | -
draw_prot_P26450 | 83.5164 prot_pool → prot_P26450 | cytosol | - | Pik3r1 | -
draw_prot_P26618 | 122.682 prot_pool → prot_P26618 | cytosol | - | Pdgfra | -
draw_prot_P26638 | 58.3881 prot_pool → prot_P26638 | cytosol | - | Sars | -
draw_prot_P26883 | 11.9225 prot_pool → prot_P26883 | cytosol | - | Fkbp1a | -
draw_prot_P27038 | 57.8891 prot_pool → prot_P27038 | cytosol | - | Acvr2a | -
draw_prot_P27040 | 60.5417 prot_pool → prot_P27040 | cytosol | - | Acvr2b | -
draw_prot_P27046 | 131.631 prot_pool → prot_P27046 | cytosol | - | Man2a1 | -
draw_prot_P27545 | 40.0998 prot_pool → prot_P27545 | cytosol | - | Cers1 | -
draw_prot_P27656 | 57.3883 prot_pool → prot_P27656 | cytosol | - | Lipc | -
draw_prot_P27664 | 99.529 prot_pool → prot_P27664 | cytosol | - | Pde6a | -
draw_prot_P27773 | 56.6776 prot_pool → prot_P27773 | cytosol | - | Pdia3 | -
draw_prot_P27786 | 57.6373 prot_pool → prot_P27786 | cytosol | - | Cyp17a1 | -
draw_prot_P27808 | 51.6898 prot_pool → prot_P27808 | cytosol | - | Mgat1 | -
draw_prot_P28028 | 82.5139 prot_pool → prot_P28028 | cytosol | - | Braf | -
draw_prot_P28271 | 98.1246 prot_pool → prot_P28271 | cytosol | - | Aco1 | -
draw_prot_P28293 | 29.0955 prot_pool → prot_P28293 | cytosol | - | Ctsg | -
draw_prot_P28301 | 46.7007 prot_pool → prot_P28301 | cytosol | - | Lox | -
draw_prot_P28474 | 39.5473 prot_pool → prot_P28474 | cytosol | - | Adh5 | -
draw_prot_P28563 | 39.3696 prot_pool → prot_P28563 | cytosol | - | Dusp1 | -
draw_prot_P28649 | 58.0147 prot_pool → prot_P28649 | cytosol | - | Cyp19a1 | -
draw_prot_P28650 | 50.2538 prot_pool → prot_P28650 | cytosol | - | Adssl1 | -
draw_prot_P28651 | 33.0809 prot_pool → prot_P28651 | cytosol | - | Car8 | -
draw_prot_P28652 | 60.4602 prot_pool → prot_P28652 | cytosol | - | Camk2b | -
draw_prot_P28700 | 51.2164 prot_pool → prot_P28700 | cytosol | - | Rxra | -
draw_prot_P28776 | 45.6411 prot_pool → prot_P28776 | cytosol | - | Ido1 | -
draw_prot_P28828 | 163.652 prot_pool → prot_P28828 | cytosol | - | Ptprm | -
draw_prot_P28867 | 77.5463 prot_pool → prot_P28867 | cytosol | - | Prkcd | -
draw_prot_P29218 | 30.1885 prot_pool → prot_P29218 | cytosol | - | IMPA1 | -
draw_prot_P29268 | 37.8239 prot_pool → prot_P29268 | cytosol | - | Ccn2 | -
draw_prot_P29319 | 109.954 prot_pool → prot_P29319 | cytosol | - | Epha3 | -
draw_prot_P29351 | 67.5582 prot_pool → prot_P29351 | cytosol | - | Ptpn6 | -
draw_prot_P29352 | 89.7136 prot_pool → prot_P29352 | cytosol | - | Ptpn22 | -
draw_prot_P29416 | 60.6124 prot_pool → prot_P29416 | cytosol | - | Hexa | -
draw_prot_P29477 | 130.574 prot_pool → prot_P29477 | cytosol | - | Nos2 | -
draw_prot_P29752 | 16.2595 prot_pool → prot_P29752 | cytosol | - | Lalba | -
draw_prot_P29758 | 48.3541 prot_pool → prot_P29758 | cytosol | - | Oat | -
draw_prot_P29812 | 58.5099 prot_pool → prot_P29812 | cytosol | - | Dct | -
draw_prot_P30275 | 47.0034 prot_pool → prot_P30275 | cytosol | - | Ckmt1 | -
draw_prot_P30285 | 33.7506 prot_pool → prot_P30285 | cytosol | - | Cdk4 | -
draw_prot_P30306 | 65.4898 prot_pool → prot_P30306 | cytosol | - | Cdc25b | -
draw_prot_P30412 | 22.7939 prot_pool → prot_P30412 | cytosol | - | Ppic | -
draw_prot_P30415 | 163.448 prot_pool → prot_P30415 | cytosol | - | Nktr | -
draw_prot_P30416 | 51.5718 prot_pool → prot_P30416 | cytosol | - | Fkbp4 | -
draw_prot_P31240 | 27.3814 prot_pool → prot_P31240 | cytosol | - | Sis | -
draw_prot_P31324 | 46.1666 prot_pool → prot_P31324 | cytosol | - | Prkar2b | -
draw_prot_P31428 | 45.7222 prot_pool → prot_P31428 | cytosol | - | Dpep1 | -
draw_prot_P31482 | 16.1447 prot_pool → prot_P31482 | cytosol | - | Pla2g2a | -
draw_prot_P31750 | 55.7067 prot_pool → prot_P31750 | cytosol | - | Akt1 | -
draw_prot_P31938 | 43.4737 prot_pool → prot_P31938 | cytosol | - | Map2k1 | -
draw_prot_P32020 | 59.125 prot_pool → prot_P32020 | cytosol | - | Scp2 | -
draw_prot_P32921 | 54.3574 prot_pool → prot_P32921 | cytosol | - | Wars | -
draw_prot_P33267 | 55.9483 prot_pool → prot_P33267 | cytosol | - | Cyp2f2 | -
draw_prot_P33609 | 167.338 prot_pool → prot_P33609 | cytosol | - | Pola1 | -
draw_prot_P33611 | 66.2134 prot_pool → prot_P33611 | cytosol | - | Pola2 | -
draw_prot_P34152 | 119.242 prot_pool → prot_P34152 | cytosol | - | Ptk2 | -
draw_prot_P34884 | 12.5042 prot_pool → prot_P34884 | cytosol | - | Mif | -
draw_prot_P34914 | 62.5147 prot_pool → prot_P34914 | cytosol | - | Ephx2 | -
draw_prot_P35123 | 108.342 prot_pool → prot_P35123 | cytosol | - | Usp4 | -
draw_prot_P35235 | 68.0339 prot_pool → prot_P35235 | cytosol | - | Ptpn11 | -
draw_prot_P35419 | 101.342 prot_pool → prot_P35419 | cytosol | - | Tpo | -
draw_prot_P35486 | 43.2313 prot_pool → prot_P35486 | cytosol | - | Pdha1 | -
draw_prot_P35487 | 43.4124 prot_pool → prot_P35487 | cytosol | - | Pdha2 | -
draw_prot_P35492 | 72.2573 prot_pool → prot_P35492 | cytosol | - | Hal | -
draw_prot_P35505 | 46.1755 prot_pool → prot_P35505 | cytosol | - | Fah | -
draw_prot_P35546 | 123.873 prot_pool → prot_P35546 | cytosol | - | Ret | -
draw_prot_P35550 | 34.3064 prot_pool → prot_P35550 | cytosol | - | Fbl | -
draw_prot_P35576 | 40.4723 prot_pool → prot_P35576 | cytosol | - | G6pc | -
draw_prot_P35700 | 22.1762 prot_pool → prot_P35700 | cytosol | - | Prdx1 | -
draw_prot_P35761 | 96.2101 prot_pool → prot_P35761 | cytosol | - | Ttk | -
draw_prot_P35821 | 49.5929 prot_pool → prot_P35821 | cytosol | - | Ptpn1 | -
draw_prot_P35822 | 164.184 prot_pool → prot_P35822 | cytosol | - | Ptprk | -
draw_prot_P35831 | 86.5258 prot_pool → prot_P35831 | cytosol | - | Ptpn12 | -
draw_prot_P35917 | 153.015 prot_pool → prot_P35917 | cytosol | - | Flt4 | -
draw_prot_P35918 | 150.46 prot_pool → prot_P35918 | cytosol | - | Kdr | -
draw_prot_P35969 | 149.875 prot_pool → prot_P35969 | cytosol | - | Flt1 | -
draw_prot_P35991 | 76.4367 prot_pool → prot_P35991 | cytosol | - | Btk | -
draw_prot_P36423 | 60.3906 prot_pool → prot_P36423 | cytosol | - | Tbxas1 | -
draw_prot_P36552 | 49.7141 prot_pool → prot_P36552 | cytosol | - | Cpox | -
draw_prot_P36895 | 60.0628 prot_pool → prot_P36895 | cytosol | - | Bmpr1a | -
draw_prot_P36898 | 56.944 prot_pool → prot_P36898 | cytosol | - | Bmpr1b | -
draw_prot_P36993 | 42.7946 prot_pool → prot_P36993 | cytosol | - | Ppm1b | -
draw_prot_P37040 | 77.0431 prot_pool → prot_P37040 | cytosol | - | Por | -
draw_prot_P37172 | 57.2254 prot_pool → prot_P37172 | cytosol | - | Acvr1 | -
draw_prot_P38060 | 34.2386 prot_pool → prot_P38060 | cytosol | - | Hmgcl | -
draw_prot_P38585 | 43.1357 prot_pool → prot_P38585 | cytosol | - | Ttl | -
draw_prot_P38649 | 38.7765 prot_pool → prot_P38649 | cytosol | - | Abo | -
draw_prot_P39053 | 97.802 prot_pool → prot_P39053 | cytosol | - | Dnm1 | -
draw_prot_P39054 | 98.1446 prot_pool → prot_P39054 | cytosol | - | Dnm2 | -
draw_prot_P39098 | 72.8707 prot_pool → prot_P39098 | cytosol | - | Man1a2 | -
draw_prot_P39654 | 75.444 prot_pool → prot_P39654 | cytosol | - | Alox15 | -
draw_prot_P39655 | 75.3892 prot_pool → prot_P39655 | cytosol | - | Alox12 | -
draw_prot_P39688 | 60.6741 prot_pool → prot_P39688 | cytosol | - | Fyn | -
draw_prot_P40142 | 67.6299 prot_pool → prot_P40142 | cytosol | - | Tkt | -
draw_prot_P40935 | 32.5438 prot_pool → prot_P40935 | cytosol | - | Pnmt | -
draw_prot_P40936 | 29.4594 prot_pool → prot_P40936 | cytosol | - | Inmt | -
draw_prot_P41216 | 77.9507 prot_pool → prot_P41216 | cytosol | - | Acsl1 | -
draw_prot_P41233 | 253.91 prot_pool → prot_P41233 | cytosol | - | Abca1 | -
draw_prot_P41241 | 50.7157 prot_pool → prot_P41241 | cytosol | - | Csk | -
draw_prot_P41242 | 56.0561 prot_pool → prot_P41242 | cytosol | - | Matk | -
draw_prot_P42125 | 32.2502 prot_pool → prot_P42125 | cytosol | - | Eci1 | -
draw_prot_P42337 | 124.411 prot_pool → prot_P42337 | cytosol | - | Pik3ca | -
draw_prot_P42682 | 61.1077 prot_pool → prot_P42682 | cytosol | - | Txk | -
draw_prot_P42867 | 46.4117 prot_pool → prot_P42867 | cytosol | - | Dpagt1 | -
draw_prot_P43023 | 10.7493 prot_pool → prot_P43023 | cytosol | - | Cox6a2 | -
draw_prot_P43024 | 12.3521 prot_pool → prot_P43024 | cytosol | - | Cox6a1 | -
draw_prot_P43346 | 30.3669 prot_pool → prot_P43346 | cytosol | - | Dck | -
draw_prot_P43404 | 70.111 prot_pool → prot_P43404 | cytosol | - | Zap70 | -
draw_prot_P43883 | 46.6455 prot_pool → prot_P43883 | cytosol | - | Plin2 | -
draw_prot_P45376 | 35.7319 prot_pool → prot_P45376 | cytosol | - | Akr1b3 | -
draw_prot_P45377 | 36.1201 prot_pool → prot_P45377 | cytosol | - | Akr1b8 | -
draw_prot_P45481 | 265.493 prot_pool → prot_P45481 | cytosol | - | Crebbp | -
draw_prot_P45700 | 73.275 prot_pool → prot_P45700 | cytosol | - | Man1a | -
draw_prot_P45878 | 15.3438 prot_pool → prot_P45878 | cytosol | - | Fkbp2 | -
draw_prot_P45952 | 46.4807 prot_pool → prot_P45952 | cytosol | - | Acadm | -
draw_prot_P46412 | 25.4238 prot_pool → prot_P46412 | cytosol | - | Gpx3 | -
draw_prot_P46425 | 23.5368 prot_pool → prot_P46425 | cytosol | - | Gstp2 | -
draw_prot_P46664 | 50.0204 prot_pool → prot_P46664 | cytosol | - | Adss | -
draw_prot_P46935 | 102.705 prot_pool → prot_P46935 | cytosol | - | Nedd4 | -
draw_prot_P46978 | 80.5968 prot_pool → prot_P46978 | cytosol | - | Stt3a | -
draw_prot_P47199 | 35.2682 prot_pool → prot_P47199 | cytosol | - | Cryz | -
draw_prot_P47713 | 85.2214 prot_pool → prot_P47713 | cytosol | - | Pla2g4a | -
draw_prot_P47738 | 56.5369 prot_pool → prot_P47738 | cytosol | - | Aldh2 | -
draw_prot_P47739 | 50.4804 prot_pool → prot_P47739 | cytosol | - | Aldh3a1 | -
draw_prot_P47740 | 53.9703 prot_pool → prot_P47740 | cytosol | - | Aldh3a2 | -
draw_prot_P47791 | 53.6621 prot_pool → prot_P47791 | cytosol | - | Gsr | -
draw_prot_P47809 | 44.1132 prot_pool → prot_P47809 | cytosol | - | Map2k4 | -
draw_prot_P47810 | 71.5777 prot_pool → prot_P47810 | cytosol | - | Wee1 | -
draw_prot_P47811 | 41.2869 prot_pool → prot_P47811 | cytosol | - | Mapk14 | -
draw_prot_P47856 | 78.5384 prot_pool → prot_P47856 | cytosol | - | Gfpt1 | -
draw_prot_P47857 | 85.2678 prot_pool → prot_P47857 | cytosol | - | Pfkm | -
draw_prot_P47934 | 70.8392 prot_pool → prot_P47934 | cytosol | - | Crat | -
draw_prot_P47968 | 32.4506 prot_pool → prot_P47968 | cytosol | - | Rpia | -
draw_prot_P48025 | 71.3756 prot_pool → prot_P48025 | cytosol | - | Syk | -
draw_prot_P48026 | 20.0117 prot_pool → prot_P48026 | cytosol | - | Sat1 | -
draw_prot_P48076 | 16.9824 prot_pool → prot_P48076 | cytosol | - | Pla2g2c | -
draw_prot_P48318 | 66.6476 prot_pool → prot_P48318 | cytosol | - | Gad1 | -
draw_prot_P48320 | 65.2234 prot_pool → prot_P48320 | cytosol | - | Gad2 | -
draw_prot_P48410 | 81.8583 prot_pool → prot_P48410 | cytosol | - | Abcd1 | -
draw_prot_P48441 | 71.2539 prot_pool → prot_P48441 | cytosol | - | Idua | -
draw_prot_P48453 | 59.173 prot_pool → prot_P48453 | cytosol | - | Ppp3cb | -
draw_prot_P48455 | 58.6986 prot_pool → prot_P48455 | cytosol | - | Ppp3cc | -
draw_prot_P48758 | 30.6409 prot_pool → prot_P48758 | cytosol | - | Cbr1 | -
draw_prot_P48760 | 64.955 prot_pool → prot_P48760 | cytosol | - | Fpgs | -
draw_prot_P48771 | 9.2908 prot_pool → prot_P48771 | cytosol | - | Cox7a2 | -
draw_prot_P48776 | 47.7559 prot_pool → prot_P48776 | cytosol | - | Tdo2 | -
draw_prot_P48964 | 57.8061 prot_pool → prot_P48964 | cytosol | - | Cdc25a | -
draw_prot_P48967 | 50.046 prot_pool → prot_P48967 | cytosol | - | Cdc25c | -
draw_prot_P48999 | 77.9664 prot_pool → prot_P48999 | cytosol | - | Alox5 | -
draw_prot_P49025 | 235.387 prot_pool → prot_P49025 | cytosol | - | Cit | -
draw_prot_P49138 | 44.0496 prot_pool → prot_P49138 | cytosol | - | Mapkapk2 | -
draw_prot_P49194 | 134.45 prot_pool → prot_P49194 | cytosol | - | Rbp3 | -
draw_prot_P49290 | 81.3797 prot_pool → prot_P49290 | cytosol | - | Epx | -
draw_prot_P49429 | 45.0536 prot_pool → prot_P49429 | cytosol | - | Hpd | -
draw_prot_P49442 | 43.3458 prot_pool → prot_P49442 | cytosol | - | Inpp1 | -
draw_prot_P49443 | 42.4323 prot_pool → prot_P49443 | cytosol | - | Ppm1a | -
draw_prot_P49446 | 80.6867 prot_pool → prot_P49446 | cytosol | - | Ptpre | -
draw_prot_P49586 | 41.6665 prot_pool → prot_P49586 | cytosol | - | Pcyt1a | -
draw_prot_P49615 | 33.2881 prot_pool → prot_P49615 | cytosol | - | Cdk5 | -
draw_prot_P49891 | 35.5898 prot_pool → prot_P49891 | cytosol | - | Sult1e1 | -
draw_prot_P49935 | 37.1699 prot_pool → prot_P49935 | cytosol | - | Ctsh | -
draw_prot_P50096 | 55.2781 prot_pool → prot_P50096 | cytosol | - | Impdh1 | -
draw_prot_P50136 | 50.3703 prot_pool → prot_P50136 | cytosol | - | Bckdha | -
draw_prot_P50171 | 26.5882 prot_pool → prot_P50171 | cytosol | - | H2-Ke6 | -
draw_prot_P50172 | 32.3637 prot_pool → prot_P50172 | cytosol | - | Hsd11b1 | -
draw_prot_P50285 | 59.9138 prot_pool → prot_P50285 | cytosol | - | Fmo1 | -
draw_prot_P50294 | 33.7129 prot_pool → prot_P50294 | cytosol | - | Nat1 | -
draw_prot_P50295 | 33.701 prot_pool → prot_P50295 | cytosol | - | Nat2 | -
draw_prot_P50296 | 33.6852 prot_pool → prot_P50296 | cytosol | - | Nat3 | -
draw_prot_P50427 | 66.5906 prot_pool → prot_P50427 | cytosol | - | Sts | -
draw_prot_P50429 | 59.6466 prot_pool → prot_P50429 | cytosol | - | Arsb | -
draw_prot_P50431 | 52.6004 prot_pool → prot_P50431 | cytosol | - | Shmt1 | -
draw_prot_P50544 | 70.8749 prot_pool → prot_P50544 | cytosol | - | Acadvl | -
draw_prot_P50636 | 90.6318 prot_pool → prot_P50636 | cytosol | - | Rnf19a | -
draw_prot_P51162 | 14.4862 prot_pool → prot_P51162 | cytosol | - | Fabp6 | -
draw_prot_P51163 | 28.5037 prot_pool → prot_P51163 | cytosol | - | Uros | -
draw_prot_P51174 | 47.9075 prot_pool → prot_P51174 | cytosol | - | Acadl | -
draw_prot_P51175 | 50.8704 prot_pool → prot_P51175 | cytosol | - | Ppox | -
draw_prot_P51432 | 139.486 prot_pool → prot_P51432 | cytosol | - | Plcb3 | -
draw_prot_P51448 | 58.8442 prot_pool → prot_P51448 | cytosol | - | Rora | -
draw_prot_P51569 | 47.6423 prot_pool → prot_P51569 | cytosol | - | Gla | -
draw_prot_P51656 | 36.7849 prot_pool → prot_P51656 | cytosol | - | Hsd17b1 | -
draw_prot_P51658 | 41.8355 prot_pool → prot_P51658 | cytosol | - | Hsd17b2 | -
draw_prot_P51660 | 79.481 prot_pool → prot_P51660 | cytosol | - | Hsd17b4 | -
draw_prot_P51661 | 42.1867 prot_pool → prot_P51661 | cytosol | - | Hsd11b2 | -
draw_prot_P51829 | 122.707 prot_pool → prot_P51829 | cytosol | - | Adcy7 | -
draw_prot_P51830 | 150.953 prot_pool → prot_P51830 | cytosol | - | Adcy9 | -
draw_prot_P51855 | 52.2461 prot_pool → prot_P51855 | cytosol | - | Gss | -
draw_prot_P51880 | 14.8927 prot_pool → prot_P51880 | cytosol | - | Fabp7 | -
draw_prot_P51954 | 136.689 prot_pool → prot_P51954 | cytosol | - | Nek1 | -
draw_prot_P52019 | 63.7693 prot_pool → prot_P52019 | cytosol | - | Sqle | -
draw_prot_P52196 | 33.4656 prot_pool → prot_P52196 | cytosol | - | Tst | -
draw_prot_P52332 | 133.366 prot_pool → prot_P52332 | cytosol | - | Jak1 | -
draw_prot_P52430 | 39.5646 prot_pool → prot_P52430 | cytosol | - | Pon1 | -
draw_prot_P52431 | 123.79 prot_pool → prot_P52431 | cytosol | - | Pold1 | -
draw_prot_P52432 | 39.1063 prot_pool → prot_P52432 | cytosol | - | Polr1c | -
draw_prot_P52479 | 87.0212 prot_pool → prot_P52479 | cytosol | - | Usp10 | -
draw_prot_P52480 | 57.8444 prot_pool → prot_P52480 | cytosol | - | Pkm | -
draw_prot_P52482 | 21.3329 prot_pool → prot_P52482 | cytosol | - | Ube2e1 | -
draw_prot_P52503 | 13.0196 prot_pool → prot_P52503 | cytosol | - | Ndufs6 | -
draw_prot_P52623 | 31.0681 prot_pool → prot_P52623 | cytosol | - | Uck1 | -
draw_prot_P52624 | 34.0858 prot_pool → prot_P52624 | cytosol | - | Upp1 | -
draw_prot_P52785 | 120.638 prot_pool → prot_P52785 | cytosol | - | Gucy2e | -
draw_prot_P52792 | 52.088 prot_pool → prot_P52792 | cytosol | - | Gck | -
draw_prot_P52825 | 73.9799 prot_pool → prot_P52825 | cytosol | - | Cpt2 | -
draw_prot_P52840 | 33.9741 prot_pool → prot_P52840 | cytosol | - | Sult1a1 | -
draw_prot_P52843 | 33.2129 prot_pool → prot_P52843 | cytosol | - | Sult2a1 | -
draw_prot_P52850 | 101.201 prot_pool → prot_P52850 | cytosol | - | Ndst2 | -
draw_prot_P53349 | 161.288 prot_pool → prot_P53349 | cytosol | - | Map3k1 | -
draw_prot_P53351 | 77.8113 prot_pool → prot_P53351 | cytosol | - | Plk2 | -
draw_prot_P53395 | 53.246 prot_pool → prot_P53395 | cytosol | - | Dbt | -
draw_prot_P53657 | 62.3082 prot_pool → prot_P53657 | cytosol | - | Pklr | -
draw_prot_P53668 | 72.7927 prot_pool → prot_P53668 | cytosol | - | Limk1 | -
draw_prot_P53702 | 30.9774 prot_pool → prot_P53702 | cytosol | - | Hccs | -
draw_prot_P53798 | 48.1539 prot_pool → prot_P53798 | cytosol | - | Fdft1 | -
draw_prot_P54071 | 50.9056 prot_pool → prot_P54071 | cytosol | - | Idh2 | -
draw_prot_P54099 | 136.757 prot_pool → prot_P54099 | cytosol | - | Polg | -
draw_prot_P54265 | 69.6013 prot_pool → prot_P54265 | cytosol | - | Dmpk | -
draw_prot_P54310 | 83.3471 prot_pool → prot_P54310 | cytosol | - | Lipe | -
draw_prot_P54751 | 39.0724 prot_pool → prot_P54751 | cytosol | - | St3gal1 | -
draw_prot_P54754 | 109.661 prot_pool → prot_P54754 | cytosol | - | Ephb3 | -
draw_prot_P54761 | 108.847 prot_pool → prot_P54761 | cytosol | - | Ephb4 | -
draw_prot_P54763 | 109.898 prot_pool → prot_P54763 | cytosol | - | Ephb2 | -
draw_prot_P54818 | 77.2556 prot_pool → prot_P54818 | cytosol | - | Galc | -
draw_prot_P54822 | 54.8658 prot_pool → prot_P54822 | cytosol | - | Adsl | -
draw_prot_P54830 | 60.8149 prot_pool → prot_P54830 | cytosol | - | Ptpn5 | -
draw_prot_P54869 | 56.8223 prot_pool → prot_P54869 | cytosol | - | Hmgcs2 | -
draw_prot_P54923 | 40.068 prot_pool → prot_P54923 | cytosol | - | Adprh | -
draw_prot_P55050 | 15.1259 prot_pool → prot_P55050 | cytosol | - | Fabp2 | -
draw_prot_P55065 | 54.4527 prot_pool → prot_P55065 | cytosol | - | Pltp | -
draw_prot_P55097 | 36.8884 prot_pool → prot_P55097 | cytosol | - | Ctsk | -
draw_prot_P55144 | 96.2076 prot_pool → prot_P55144 | cytosol | - | Tyro3 | -
draw_prot_P55194 | 74.1722 prot_pool → prot_P55194 | cytosol | - | Sh3bp1 | -
draw_prot_P55200 | 429.647 prot_pool → prot_P55200 | cytosol | - | Kmt2a | -
draw_prot_P55264 | 40.1482 prot_pool → prot_P55264 | cytosol | - | Adk | -
draw_prot_P55772 | 57.2046 prot_pool → prot_P55772 | cytosol | - | Entpd1 | -
draw_prot_P56135 | 10.3441 prot_pool → prot_P56135 | cytosol | - | Atp5j2 | -
draw_prot_P56203 | 42.1195 prot_pool → prot_P56203 | cytosol | - | Ctsw | -
draw_prot_P56375 | 11.8774 prot_pool → prot_P56375 | cytosol | - | Acyp2 | -
draw_prot_P56376 | 11.2405 prot_pool → prot_P56376 | cytosol | - | Acyp1 | -
draw_prot_P56379 | 6.6979 prot_pool → prot_P56379 | cytosol | - | Atp5mpl | -
draw_prot_P56380 | 16.9892 prot_pool → prot_P56380 | cytosol | - | Nudt2 | -
draw_prot_P56382 | 5.8378 prot_pool → prot_P56382 | cytosol | - | Atp5e | -
draw_prot_P56384 | 14.7451 prot_pool → prot_P56384 | cytosol | - | Atp5g3 | -
draw_prot_P56389 | 16.1313 prot_pool → prot_P56389 | cytosol | - | Cda | -
draw_prot_P56391 | 10.0713 prot_pool → prot_P56391 | cytosol | - | Cox6b1 | -
draw_prot_P56392 | 8.9863 prot_pool → prot_P56392 | cytosol | - | Cox7a1 | -
draw_prot_P56393 | 9.0113 prot_pool → prot_P56393 | cytosol | - | Cox7b | -
draw_prot_P56399 | 95.8324 prot_pool → prot_P56399 | cytosol | - | Usp5 | -
draw_prot_P56480 | 56.3 prot_pool → prot_P56480 | cytosol | - | Atp5b | -
draw_prot_P56528 | 34.4075 prot_pool → prot_P56528 | cytosol | - | Cd38 | -
draw_prot_P56655 | 56.2287 prot_pool → prot_P56655 | cytosol | - | Cyp2c38 | -
draw_prot_P56656 | 55.8262 prot_pool → prot_P56656 | cytosol | - | Cyp2c39 | -
draw_prot_P57080 | 121.419 prot_pool → prot_P57080 | cytosol | - | Usp25 | -
draw_prot_P57785 | 41.175 prot_pool → prot_P57785 | cytosol | - | Lefty2 | -
draw_prot_P58044 | 26.2887 prot_pool → prot_P58044 | cytosol | - | Idi1 | -
draw_prot_P58058 | 48.597 prot_pool → prot_P58058 | cytosol | - | Nadk | -
draw_prot_P58137 | 35.8269 prot_pool → prot_P58137 | cytosol | - | Acot8 | -
draw_prot_P58158 | 37.0666 prot_pool → prot_P58158 | cytosol | - | B3gat3 | -
draw_prot_P58252 | 95.3132 prot_pool → prot_P58252 | cytosol | - | Eef2 | -
draw_prot_P58283 | 97.6813 prot_pool → prot_P58283 | cytosol | - | Rnf216 | -
draw_prot_P58465 | 31.1554 prot_pool → prot_P58465 | cytosol | - | Ctdspl | -
draw_prot_P58466 | 29.2662 prot_pool → prot_P58466 | cytosol | - | Ctdsp1 | -
draw_prot_P58710 | 50.4777 prot_pool → prot_P58710 | cytosol | - | Gulo | -
draw_prot_P58742 | 59.4303 prot_pool → prot_P58742 | cytosol | - | Aaas | -
draw_prot_P58750 | 35.9699 prot_pool → prot_P58750 | cytosol | - | Pim3 | -
draw_prot_P58801 | 60.3998 prot_pool → prot_P58801 | cytosol | - | Ripk2 | -
draw_prot_P59024 | 24.2514 prot_pool → prot_P59024 | cytosol | - | Fkbp14 | -
draw_prot_P59222 | 87.8708 prot_pool → prot_P59222 | cytosol | - | Scarf2 | -
draw_prot_P59235 | 41.9893 prot_pool → prot_P59235 | cytosol | - | Nup43 | -
draw_prot_P59266 | 30.0158 prot_pool → prot_P59266 | cytosol | - | Fitm2 | -
draw_prot_P59267 | 41.9812 prot_pool → prot_P59267 | cytosol | - | Zdhhc2 | -
draw_prot_P59268 | 40.9393 prot_pool → prot_P59268 | cytosol | - | Zdhhc9 | -
draw_prot_P59270 | 37.1315 prot_pool → prot_P59270 | cytosol | - | B3gat2 | -
draw_prot_P59470 | 127.714 prot_pool → prot_P59470 | cytosol | - | Polr3b | -
draw_prot_P59644 | 107.544 prot_pool → prot_P59644 | cytosol | - | Inpp5j | -
draw_prot_P59941 | 36.9194 prot_pool → prot_P59941 | cytosol | - | Sirt6 | -
draw_prot_P60334 | 23.0256 prot_pool → prot_P60334 | cytosol | - | Cdo1 | -
draw_prot_P60487 | 31.5117 prot_pool → prot_P60487 | cytosol | - | Pdxp | -
draw_prot_P60605 | 18.5662 prot_pool → prot_P60605 | cytosol | - | Ube2g2 | -
draw_prot_P60898 | 14.5231 prot_pool → prot_P60898 | cytosol | - | Polr2i | -
draw_prot_P61079 | 16.6871 prot_pool → prot_P61079 | cytosol | - | Ube2d3 | -
draw_prot_P61080 | 16.6019 prot_pool → prot_P61080 | cytosol | - | Ube2d1 | -
draw_prot_P61082 | 20.8997 prot_pool → prot_P61082 | cytosol | - | Ube2m | -
draw_prot_P61087 | 22.4064 prot_pool → prot_P61087 | cytosol | - | Ube2k | -
draw_prot_P61089 | 17.1377 prot_pool → prot_P61089 | cytosol | - | Ube2n | -
draw_prot_P61092 | 31.1366 prot_pool → prot_P61092 | cytosol | - | Siah1a | -
draw_prot_P61219 | 14.4639 prot_pool → prot_P61219 | cytosol | - | Polr2f | -
draw_prot_P61249 | 9.0283 prot_pool → prot_P61249 | cytosol | - | Pde6h | -
draw_prot_P61315 | 49.2768 prot_pool → prot_P61315 | cytosol | - | Gal3st3 | -
draw_prot_P61458 | 11.9854 prot_pool → prot_P61458 | cytosol | - | Pcbd1 | -
draw_prot_P61600 | 20.3679 prot_pool → prot_P61600 | cytosol | - | Naa20 | -
draw_prot_P61804 | 12.4966 prot_pool → prot_P61804 | cytosol | - | Dad1 | -
draw_prot_P61922 | 56.4514 prot_pool → prot_P61922 | cytosol | - | Abat | -
draw_prot_P62069 | 42.4418 prot_pool → prot_P62069 | cytosol | - | Usp46 | -
draw_prot_P62137 | 37.5397 prot_pool → prot_P62137 | cytosol | - | Ppp1ca | -
draw_prot_P62141 | 37.1865 prot_pool → prot_P62141 | cytosol | - | Ppp1cb | -
draw_prot_P62254 | 19.509 prot_pool → prot_P62254 | cytosol | - | Ube2g1 | -
draw_prot_P62257 | 20.6549 prot_pool → prot_P62257 | cytosol | - | Ube2h | -
draw_prot_P62488 | 19.2941 prot_pool → prot_P62488 | cytosol | - | Polr2g | -
draw_prot_P62631 | 50.4536 prot_pool → prot_P62631 | cytosol | - | Eef1a2 | -
draw_prot_P62715 | 35.5747 prot_pool → prot_P62715 | cytosol | - | Ppp2cb | -
draw_prot_P62838 | 16.7352 prot_pool → prot_P62838 | cytosol | - | Ube2d2a | -
draw_prot_P62876 | 7.645 prot_pool → prot_P62876 | cytosol | - | Polr2l | -
draw_prot_P63005 | 46.6695 prot_pool → prot_P63005 | cytosol | - | Pafah1b1 | -
draw_prot_P63046 | 33.0535 prot_pool → prot_P63046 | cytosol | - | Sult4a1 | -
draw_prot_P63085 | 41.2753 prot_pool → prot_P63085 | cytosol | - | Mapk1 | -
draw_prot_P63147 | 17.3122 prot_pool → prot_P63147 | cytosol | - | Ube2b | -
draw_prot_P63280 | 18.0067 prot_pool → prot_P63280 | cytosol | - | Ube2i | -
draw_prot_P63318 | 78.357 prot_pool → prot_P63318 | cytosol | - | Prkcg | -
draw_prot_P63328 | 58.6432 prot_pool → prot_P63328 | cytosol | - | Ppp3ca | -
draw_prot_P63330 | 35.6078 prot_pool → prot_P63330 | cytosol | - | Ppp2ca | -
draw_prot_P67871 | 24.9422 prot_pool → prot_P67871 | cytosol | - | Csnk2b | -
draw_prot_P68181 | 40.7073 prot_pool → prot_P68181 | cytosol | - | Prkacb | -
draw_prot_P68404 | 76.75 prot_pool → prot_P68404 | cytosol | - | Prkcb | -
draw_prot_P70126 | 47.8285 prot_pool → prot_P70126 | cytosol | - | St8sia5 | -
draw_prot_P70181 | 60.8027 prot_pool → prot_P70181 | cytosol | - | Pip5k1b | -
draw_prot_P70182 | 60.4843 prot_pool → prot_P70182 | cytosol | - | Pip5k1a | -
draw_prot_P70218 | 91.5344 prot_pool → prot_P70218 | cytosol | - | Map4k1 | -
draw_prot_P70236 | 37.4319 prot_pool → prot_P70236 | cytosol | - | Map2k6 | -
draw_prot_P70245 | 26.2146 prot_pool → prot_P70245 | cytosol | - | Ebp | -
draw_prot_P70265 | 59.9248 prot_pool → prot_P70265 | cytosol | - | Pfkfb2 | -
draw_prot_P70266 | 54.8489 prot_pool → prot_P70266 | cytosol | - | Pfkfb1 | -
draw_prot_P70268 | 104.41 prot_pool → prot_P70268 | cytosol | - | Pkn1 | -
draw_prot_P70269 | 42.9373 prot_pool → prot_P70269 | cytosol | - | Ctse | -
draw_prot_P70277 | 42.4815 prot_pool → prot_P70277 | cytosol | - | St6galnac2 | -
draw_prot_P70303 | 65.5138 prot_pool → prot_P70303 | cytosol | - | Ctps2 | -
draw_prot_P70312 | 63.5096 prot_pool → prot_P70312 | cytosol | - | Has2 | -
draw_prot_P70313 | 132.916 prot_pool → prot_P70313 | cytosol | - | Nos3 | -
draw_prot_P70335 | 158.169 prot_pool → prot_P70335 | cytosol | - | Rock1 | -
draw_prot_P70336 | 160.584 prot_pool → prot_P70336 | cytosol | - | Rock2 | -
draw_prot_P70351 | 85.1872 prot_pool → prot_P70351 | cytosol | - | Ezh1 | -
draw_prot_P70352 | 34.3331 prot_pool → prot_P70352 | cytosol | - | Art5 | -
draw_prot_P70365 | 157.015 prot_pool → prot_P70365 | cytosol | - | Ncoa1 | -
draw_prot_P70385 | 34.3298 prot_pool → prot_P70385 | cytosol | - | Hsd17b3 | -
draw_prot_P70398 | 290.709 prot_pool → prot_P70398 | cytosol | - | Usp9x | -
draw_prot_P70404 | 42.7851 prot_pool → prot_P70404 | cytosol | - | Idh3g | -
draw_prot_P70419 | 72.931 prot_pool → prot_P70419 | cytosol | - | Galnt3 | -
draw_prot_P70424 | 138.578 prot_pool → prot_P70424 | cytosol | - | Erbb2 | -
draw_prot_P70428 | 82.0637 prot_pool → prot_P70428 | cytosol | - | Ext2 | -
draw_prot_P70436 | 26.579 prot_pool → prot_P70436 | cytosol | - | Dlx4 | -
draw_prot_P70451 | 94.5776 prot_pool → prot_P70451 | cytosol | - | Fer | -
draw_prot_P70453 | 52.4854 prot_pool → prot_P70453 | cytosol | - | Pde7a | -
draw_prot_P70665 | 60.7749 prot_pool → prot_P70665 | cytosol | - | Siae | -
draw_prot_P70691 | 60.2848 prot_pool → prot_P70691 | cytosol | - | Ugt1a2 | -
draw_prot_P70694 | 37.0473 prot_pool → prot_P70694 | cytosol | - | Akr1c6 | -
draw_prot_P70695 | 36.9468 prot_pool → prot_P70695 | cytosol | - | Fbp2 | -
draw_prot_P70697 | 40.6915 prot_pool → prot_P70697 | cytosol | - | Urod | -
draw_prot_P70698 | 66.6818 prot_pool → prot_P70698 | cytosol | - | Ctps | -